Terpenoid backbone biosynthesis - Endosymbiont of Euscepes postfasciatus
KEGG pathway eeu00900
Organism: Endosymbiont of Euscepes postfasciatus (Prokaryotes > Bacteria > other Gammaproteobacteria > unclassified Gammaproteobacteria)
Derived from the reference map by orthology, which does not show that the pathway is active here.
Only part of this genome's gene assignments is listed here.
Class: Metabolism > Metabolism of terpenoids and polyketides

Reactions
* trans,trans-Farnesyl diphosphate => di-trans,poly-cis-Undecaprenyl diphosphate. trans,trans-Farnesyl diphosphate + 8 Isopentenyl diphosphate <=> di-trans,poly-cis-Undecaprenyl diphosphate + 8 Diphosphate (R06447, EC 2.5.1.31). Catalysed by undecaprenyl diphosphate synthase: uppS (NAREPO1_02210).
